Exchange/demand reaction in Aeromonas hydrophila ML09 119
Subsystem of AGORA2 Aeromonas hydrophila ML09 119, a genome-scale metabolic model of Aeromonas hydrophila ML09 119, version 2.01. It holds 185 reactions and 113 genes.

1. Demand for ATP, Cytosolic (DM_atp_c_)
   ATP + Water -> ADP + proton + hydrogenphosphate  (cytosol)

2. DNA replication (dreplication)
   -> DNA replication  (cytosol)
   Genes: unknown gene and AHML_RS00010 and AHML_RS11885 and unknown gene and (AHML_RS16655 or WP_016351565.1) and AHML_RS11670 and AHML_RS20050 and unknown gene and AHML_RS15560 and AHML_RS20045 and AHML_RS15565 and (AHML_RS00005 or WP_016348867.1) and AHML_RS17390 and (WP_016348869.1 or WP_029299234.1 or AHML_RS00020) and AHML_RS01160 and AHML_RS06535 and AHML_RS22080 and AHML_RS06525 and unknown gene and AHML_RS06350 and (AHML_RS04285 or WP_016349544.1) and AHML_RS21070 and (WP_011706172.1 or AHML_RS11310)

3. Protein biosynthesis (pbiosynthesis)
   -> Protein biosynthesis  (cytosol)
   Genes: AHML_RS10340 and unknown gene and AHML_RS01580 and AHML_RS03460 and AHML_RS03675 and AHML_RS01615 and AHML_RS19840 and AHML_RS11335 and AHML_RS09705 and unknown gene and AHML_RS21445 and AHML_RS01690 and AHML_RS01655 and unknown gene and AHML_RS01625 and AHML_RS00880 and AHML_RS01660 and AHML_RS01610 and (WP_016349074.1 or AHML_RS01315) and AHML_RS01605 and AHML_RS11325 and AHML_RS06430 and AHML_RS11785 and AHML_RS17625 and (AHML_RS18355 or WP_016351828.1_B or WP_016351828.1_A or AHML_RS18350 or AHML_RS18345) and AHML_RS01600 and AHML_RS01585 and AHML_RS11350 and unknown gene and AHML_RS08460 and unknown gene and AHML_RS01575 and AHML_RS01620 and AHML_RS01685 and AHML_RS21440 and AHML_RS11340 and unknown gene and AHML_RS03515 and AHML_RS03670 and AHML_RS20805 and unknown genes and AHML_RS06275 and unknown gene and AHML_RS14605 and AHML_RS11720 and (AHML_RS10345 or AHML_RS22075) and AHML_RS01640 and AHML_RS10135 and AHML_RS01650 and AHML_RS01635 and AHML_RS20810 and AHML_RS03680 and AHML_RS03445 and AHML_RS11345 and (AHML_RS17060 or AHML_RS00240) and AHML_RS01665 and AHML_RS04770 and AHML_RS21435 and AHML_RS01595 and unknown gene and AHML_RS17380 and AHML_RS01645 and AHML_RS22505 and AHML_RS17970 and AHML_RS19780 and AHML_RS01670 and AHML_RS01680 and AHML_RS00710 and AHML_RS21385 and (AHML_RS03010 or AHML_RS16720) and AHML_RS21845 and AHML_RS00715 and AHML_RS01590 and AHML_RS08270 and AHML_RS03530 and AHML_RS01630

4. RNA transcription (rtranscription)
   -> RNA transcription  (cytosol)
   Genes: AHML_RS10385 and (AHML_RS04290 or WP_011704782.1) and AHML_RS03455 and unknown gene and (AHML_RS04120 or WP_011704749.1) and (WP_016352406.1 or AHML_RS22500) and AHML_RS21425 and AHML_RS01695 and unknown genes and AHML_RS17645 and AHML_RS21430 and AHML_RS20185

Boundary reactions, cytosol, leaves the system: 4-Hydroxy-benzyl alcohol; 5-deoxyribose; 5-Methylthio-D-ribose; S-Adenosyl-4-methylthio-2-oxobutanoate; Hydroquinone; Sodium; Biotin; 5-Deoxyadenosine; KDO(2)-lipid IV(A) with laurate; [ThiS protein].

Boundary reactions, cytosol, both ways: 4,5-dihydroxy-2,3-pentanedione; Produced biomass; Sulfur; Thiocarboxy-[ThiS protein].

Boundary reactions, extracellular space, both ways: 1,5-Diaminopentane; 2-Demethylmenaquinone 8; 2-Hydroxyphenylacetate; L-dopa; 5-Fluorouracil; chenodeoxycholate; Acetate; Acetaldehyde; N-acetyl-D-glucosamine; (R)-Acetoin; Adenine; Adenosine; Adenosylcobalamin; L-alanine; L-alanyl-L-aspartate; L-alanyl-L-glutamine; L-alanyl-L-glutamate; L-alanylglycine; L-alanyl-L-histidine; L-alanyl-L-leucine; L-alanyl-L-threonine; Allantoin; L-arabinose; Arbutin; L-arginine; Arsenobetaine; L-aspartate; Biotin; calcium(2+); Cob(I)alamin; Cob(II)alamin; Cadmium; L-cysteinylglycine; Choline; Cholate; Citrate; Chloride; Carbon dioxide; Co2+; cytosine; Cu2+; Cytidine; 2-deoxyadenosine; deoxycholic acid; Deoxycytidine; Gemcitabine; 2,2-Difluorodeoxyuridine; glycochenodeoxycholate; Deoxyguanosine; Deoxyinosine; Dopamine; 2-deoxy-D-ribose; Deoxyuridine; Ethanol; 5-Fluorocytosine; Fe2+; Fe3+; Ferrichrome; Formate; D-Fructose; L-Fucose 1-phosphate; Fumarate; D-Glucose 6-phosphate; D-Galactose; galactitol; D-Glucosamine; glycolaldehyde; glycocholate; D-glucose; L-glutamine; L-glutamate; Glycine; Glycyl-L-asparagine; Glycyl-L-aspartate; glycine betaine; Glycerol; Glycerol 3-phosphate; Gly-Cys; Glycyl-L-glutamine; Glycyl-L-glutamate; Glycylleucine; Glycyl-L-methionine; Glycylphenylalanine; Glycylproline; Glycyl-L-tyrosine; proton; Water; Hexadecanoate (n-C16:0); Hg2+; L-histidine; Hypoxanthine; L-isoleucine; Indole; Inosine; potassium; D-lactate; L-lactate; Lactulose; L-leucine; L-lysine; L-malate; Maltose; Maltohexaose; maltotriose; D-Mannose; D-Mannose 6-phosphate; mannotriose (beta-1,4); methanol; D-Methionine; L-methionine; L-methionyl-L-alanine; L-methionine-R-sulfoxide; L-Methionine Sulfoxide; magnesium; Mn2+; D-Mannitol; Menaquinone 8; Sodium; Ammonium; NMN; Nitrite; Nitrate; O2; octadecanoate (n-C18:0); Ornithine; oxalate(2-); Lead; p-Cresol; L-phenylalanine; Protoheme; hydrogenphosphate; Pimelate; (R)-Pantothenate; Diphosphate; Phenylpropanoate; L-proline; Putrescine; R406; R788 (Fostamatinib); D-ribose; Riboflavin; Salicin; D-glucitol; L-serine; Siroheme; sulfate; Spermidine; Succinate; Sucrose; Taurine.

Boundary reactions, extracellular space, both ways: taurocholate; taurochenodeoxycholate; Taurodeoxycholic acid; Thiamin; Thymidine; trimethylamine; Trimethylamine N-oxide; Trehalose; L-tryptophan; thiosulfate(2-); tetradecanoate (n-C14:0); L-tyrosine; uracil; Uridine; L-valine; Xanthine; Zinc.